Aromatic Acid Breakdown in an organism or community that the file does not name
Subsystem of F2R14 (sirno/niche_expansion_data), a genome-scale metabolic model of an organism or community that the file does not name. It holds 3 reactions and 5 genes.
The model file names no subsystems; reactions are grouped by the subsystem or pathway that their identifiers have in BiGG, VMH, KEGG or MetaCyc, so a group may be only a fragment of its pathway.

- H+ [periplasm] + 3 Hydroxyphenylacetic acid [periplasm] → H+ [cytosol] + 3 Hydroxyphenylacetic acid [cytosol]. HPA permease, encoded by SEED_fig_6666666_304703_peg_1728.
- H+ + NADH + O2 + 3 Hydroxyphenylacetic acid → H2O + NAD+ + 3-4-Dihydroxyphenylacetate in the cytosol. HPA monooxygenase (EC 1.14.14.9), encoded by SEED_fig_6666666_304703_peg_251 or (SEED_fig_6666666_304703_peg_1278 and SEED_fig_6666666_304703_peg_1280).
- Phenylacetic acid [extracellular space] ⇌ Phenylacetic acid [periplasm]. Phenylacetic acid transport via outer membrane porin, encoded by SEED_fig_6666666_304703_peg_2889.